One subsystem of L_lactis_NZ9000 (DriesClose/Validation-PaRMMoSaHN), a genome-scale metabolic model of an organism or community that the file does not name: 17 reactions and 1 gene.

1. Acyl-CoA:2-acyl-sn-glycerol-3-phosphate O-acyltransferase, EC 2.3.1.51
   Acyl-CoA + 2-Acyl-sn-glycerol 3-phosphate -> H+ + CoA + 1,2-diacyl-sn-glycerol 3-phosphate  (cytosol)
   Genes: KDHFCO_00630

2. 1-tetradecanoyl-sn-glycerol 3-phosphate O-acyltransferase (n-C12:0), EC 2.3.1.51
   H+ + Dodecanoyl-ACP + 1-dodecanoyl-sn-glycerol 3-phosphate -> ACP + 1,2-didodecanoyl-sn-glycerol 3-phosphate  (cytosol)
   Genes: KDHFCO_00630

3. 1-tetradecanoyl-sn-glycerol 3-phosphate O-acyltransferase (n-C14:0), EC 2.3.1.51
   H+ + Myristoyl-ACP + 1-tetradecanoyl-sn-glycerol 3-phosphate <-> ACP + 1,2-ditetradecanoyl-sn-glycerol 3-phosphate  (cytosol)
   Genes: KDHFCO_00630

4. 1-tetradec-7-enoyl-sn-glycerol 3-phosphate O-acyltransferase (n-C14:1), EC 2.3.1.51
   Tetradecenoyl-ACP + 1-tetradec-7-enoyl-sn-glycerol 3-phosphate -> ACP + 1,2-ditetradec-7-enoyl-sn-glycerol 3-phosphate  (cytosol)
   Genes: KDHFCO_00630

5. 1-hexadecanoyl-sn-glycerol 3-phosphate O-acyltransferase (n-C16:0), EC 2.3.1.51
   Palmitoyl-ACP + 1-hexadecanoyl-sn-glycerol 3-phosphate -> ACP + 1,2-dihexadecanoyl-sn-glycerol 3-phosphate  (cytosol)
   Genes: KDHFCO_00630

6. 1-hexadec-7-enoyl-sn-glycerol 3-phosphate O-acyltransferase (n-C16:1), EC 2.3.1.51
   Hexadecenoyl-ACP + 1-hexadec-9-enoyl-sn-glycerol 3-phosphate -> ACP + 1,2-dihexadec-9-enoyl-sn-glycerol 3-phosphate  (cytosol)
   Genes: KDHFCO_00630

7. 1-octadecanoyl-sn-glycerol 3-phosphate O-acyltransferase (n-C18:0), EC 2.3.1.51
   H+ + Octadecanoyl-ACP + 1-octadecanoyl-sn-glycerol 3-phosphate -> ACP + 1,2-dioctadecanoyl-sn-glycerol 3-phosphate  (cytosol)
   Genes: KDHFCO_00630

8. 1-octadec-7-enoyl-sn-glycerol 3-phosphate O-acyltransferase (n-C18:1), EC 2.3.1.51
   Octadecenoyl-ACP + 1-octadec-11-enoyl-sn-glycerol 3-phosphate -> ACP + 1,2-dioctadec-11-enoyl-sn-glycerol 3-phosphate  (cytosol)
   Genes: KDHFCO_00630

9. palmitoyl-1-acylglycerol-3-phosphate O-acyltransferase, EC 2.3.1.51
   Palmitoyl-CoA + 1-hexadecanoyl-sn-glycerol 3-phosphate -> CoA + 1,2-dihexadecanoyl-sn-glycerol 3-phosphate  (cytosol)
   Genes: KDHFCO_00630

10. myristoyl-1-acylglycerol-3-phosphate O-acyltransferase, EC 2.3.1.51
   H+ + Myristoyl-CoA + 1-tetradecanoyl-sn-glycerol 3-phosphate -> CoA + 1,2-ditetradecanoyl-sn-glycerol 3-phosphate  (cytosol)
   Genes: KDHFCO_00630

11. stearoyl-1-acylglycerol-3-phosphate O-acyltransferase, EC 2.3.1.51
   H+ + strcoa + 1-octadecanoyl-sn-glycerol 3-phosphate -> CoA + 1,2-dioctadecanoyl-sn-glycerol 3-phosphate  (cytosol)
   Genes: KDHFCO_00630

12. isoheptadecanoyl-1-acylglycerol-3-phosphate O-acyltransferase, EC 2.3.1.51
   fa11coa + 1-isoheptadecanoyl-sn-glycerol 3-phosphate -> H+ + CoA + 1,2-diisoheptadecanoyl-sn-glycerol 3-phosphate  (cytosol)
   Genes: KDHFCO_00630

13. anteisoheptadecanoyl-1-acylglycerol-3-phosphate O-acyltransferase, EC 2.3.1.51
   fa12coa + 1-anteisoheptadecanoyl-sn-glycerol 3-phosphate -> H+ + CoA + 1,2-dianteisoheptadecanoyl-sn-glycerol 3-phosphate  (cytosol)
   Genes: KDHFCO_00630

14. isotetradecanoyl-1-acylglycerol-3-phosphate O-acyltransferase, EC 2.3.1.51
   fa1coa + 1-isotetradecanoyl-sn-glycerol 3-phosphate -> H+ + CoA + 1,2-diisotetradecanoyl-sn-glycerol 3-phosphate  (cytosol)
   Genes: KDHFCO_00630

15. isopentadecanoyl-1-acylglycerol-3-phosphate O-acyltransferase, EC 2.3.1.51
   fa3coa + 1-isopentadecanoyl-sn-glycerol 3-phosphate -> H+ + CoA + 1,2-diisopentadecanoyl-sn-glycerol 3-phosphate  (cytosol)
   Genes: KDHFCO_00630

16. anteisopentadecanoyl-1-acylglycerol-3-phosphate O-acyltransferase, EC 2.3.1.51
   fa4coa + 1-anteisopentadecanoyl-sn-glycerol 3-phosphate -> H+ + CoA + 1,2-dianteisopentadecanoyl-sn-glycerol 3-phosphate  (cytosol)
   Genes: KDHFCO_00630

17. isohexadecanoyl-1-acylglycerol-3-phosphate O-acyltransferase, EC 2.3.1.51
   fa6coa + 1-isohexadecanoyl-sn-glycerol 3-phosphate -> H+ + CoA + 1,2-diisohexadecanoyl-sn-glycerol 3-phosphate  (cytosol)
   Genes: KDHFCO_00630

Subsystem: diacylglycerol and triacylglycerol biosynthesis